Cysteine and methionine metabolism in Chlamydia trachomatis L2b/Ams5
Subsystem of Path2Models BMID000000142686, a genome-scale metabolic model of Chlamydia trachomatis L2b/Ams5. It holds 5 reactions and 6 genes.
The model assigns no subsystems; reactions are grouped by the KEGG pathway of their KEGG reaction, so a group may be only a fragment of its pathway. Arrows are two-way because the pipeline did not curate directions.

1. ATP:L-aspartate 4-phosphotransferase, EC 2.7.2.4
   ATP + L-aspartate(1-) ⇌ 4-phosphonato-L-aspartic acid(2-) + ADP  (intracellular)
   Genes: L2BAMS5_00376 or MetaCyc_GJU4_383_MONOMER or MetaCyc_GJU4_713_MONOMER
   KEGG R00480

2. L-Aspartate-4-semialdehyde:NADP+ oxidoreductase (phosphorylating), EC 1.2.1.11
   H(+) + 4-phosphonato-L-aspartic acid(2-) + NADPH ⇌ L-aspartate 4-semialdehyde + NADP(+) + phosphate  (intracellular)
   Genes: L2BAMS5_00377 or MetaCyc_GJU4_384_MONOMER
   KEGG R02291

3. L-homoserine:NADP+ oxidoreductase, EC 1.1.1.3
   H(+) + L-aspartate 4-semialdehyde + NADPH ⇌ L-homoserine zwitterion + NADP(+)  (intracellular)
   Genes: MetaCyc_GJU4_383_MONOMER
   KEGG R01775

4. 5-Methyltetrahydrofolate:L-homocysteine S-methyltransferase, EC 2.1.1.13, 2.1.1.14
   L-methionine zwitterion + (6S)-5,6,7,8-tetrahydrofolate ⇌ homocysteine zwitterion + 5-methyltetrahydrofolate(2-)  (intracellular)
   KEGG R00946

5. L-cysteate:2-oxoglutarate aminotransferase, EC 2.6.1.1
   2-oxoglutarate + L-cysteate(1-) ⇌ 3-sulfonatopyruvate(2-) + L-glutamate  (intracellular)
   Genes: MetaCyc_GJU4_672_MONOMER
   KEGG R02433

Genes: L2BAMS5_00376, MetaCyc_GJU4_383_MONOMER, MetaCyc_GJU4_713_MONOMER, L2BAMS5_00377, MetaCyc_GJU4_384_MONOMER, MetaCyc_GJU4_672_MONOMER